One subsystem of SRR9205544.asm1 (Gibbons-Lab/2021_microbiome_course_data), a genome-scale metabolic model of an organism or community that the file does not name: 127 reactions and 107 genes.
The model file names no subsystems; reactions are grouped by the subsystem or pathway that their identifiers have in BiGG, VMH, KEGG or MetaCyc, so a group may be only a fragment of its pathway.

1. 4-amino-4-deoxychorismate synthase, EC 2.6.1.85
   Chorismate + L-Glutamine => 4-amino-4-deoxychorismate + L-Glutamate  (cytosol)
   Genes: k141_14_106 or k141_28_277 or k141_28_278 or (k141_14_106 and k141_28_278) or (k141_28_277 and k141_28_278)

2. 4-aminobenzoate synthase, EC 4.1.3.38
   4-amino-4-deoxychorismate => 4-Aminobenzoate + H+ + Pyruvate  (cytosol)
   Genes: k141_14_106

3. Dihydropteroate synthase, EC 2.5.1.15
   4-Aminobenzoate + 6-hydroxymethyl-dihydropterin pyrophosphate => Dihydropteroate + Diphosphate  (cytosol)
   Genes: k141_88_270

4. Dihydrofolate synthase, EC 6.3.2.12, 6.3.2.17
   ATP + Dihydropteroate + L-Glutamate => ADP + 7,8-Dihydrofolate + H+ + Phosphate  (cytosol)
   Genes: k141_28_122

5. Dihydrofolate reductase, EC 1.5.1.3
   7,8-Dihydrofolate + H+ + Nicotinamide adenine dinucleotide phosphate - reduced <=> Nicotinamide adenine dinucleotide phosphate + 5,6,7,8-Tetrahydrofolate  (cytosol)
   Genes: k141_62_13 or k141_92_122 or k141_92_123

6. 1-deoxy-D-xylulose 5-phosphate synthase, EC 2.2.1.7
   Glyceraldehyde 3-phosphate + H+ + Pyruvate => CO2 + 1-deoxy-D-xylulose 5-phosphate  (cytosol)
   Genes: k141_32_67 or k141_87_158

7. 1-deoxy-D-xylulose reductoisomerase, EC 1.1.1.267
   1-deoxy-D-xylulose 5-phosphate + H+ + Nicotinamide adenine dinucleotide phosphate - reduced => 2-C-methyl-D-erythritol 4-phosphate + Nicotinamide adenine dinucleotide phosphate  (cytosol)
   Genes: k141_92_158

8. 2-C-methyl-D-erythritol 4-phosphate cytidylyltransferase, EC 2.7.7.60
   2-C-methyl-D-erythritol 4-phosphate + CTP + H+ => 4-(cytidine 5'-diphospho)-2-C-methyl-D-erythritol + Diphosphate  (cytosol)
   Genes: k141_68_35 or k141_87_42

9. 4-(cytidine 5'-diphospho)-2-C-methyl-D-erythritol kinase, EC 2.7.1.148
   4-(cytidine 5'-diphospho)-2-C-methyl-D-erythritol + ATP => 2-phospho-4-(cytidine 5'-diphospho)-2-C-methyl-D-erythritol + ADP + H+  (cytosol)
   Genes: k141_28_203

10. 2-C-methyl-D-erythritol 2,4-cyclodiphosphate synthase, EC 4.6.1.12
   2-phospho-4-(cytidine 5'-diphospho)-2-C-methyl-D-erythritol => 2-C-methyl-D-erythritol 2,4-cyclodiphosphate + CMP  (cytosol)
   Genes: k141_87_42

11. 2C-methyl-D-erythritol 2,4 cyclodiphosphate dehydratase
   2-C-methyl-D-erythritol 2,4-cyclodiphosphate + Nicotinamide adenine dinucleotide - reduced => 1-hydroxy-2-methyl-2-(E)-butenyl 4-diphosphate + H2O + Nicotinamide adenine dinucleotide  (cytosol)
   Genes: k141_31_34

12. 1-hydroxy-2-methyl-2-(E)-butenyl 4-diphosphate reductase (dmpp), EC 1.17.1.2
   1-hydroxy-2-methyl-2-(E)-butenyl 4-diphosphate + H+ + Nicotinamide adenine dinucleotide - reduced => Dimethylallyl diphosphate + H2O + Nicotinamide adenine dinucleotide  (cytosol)
   Genes: k141_91_83 or k141_92_110

13. Dimethylallyltranstransferase, EC 2.5.1.1
   Dimethylallyl diphosphate + Isopentenyl diphosphate => Geranyl diphosphate + Diphosphate  (cytosol)
   Genes: k141_90_16 or k141_92_113

14. Geranyltranstransferase, EC 2.5.1.10
   Geranyl diphosphate + Isopentenyl diphosphate => Farnesyl diphosphate + Diphosphate  (cytosol)
   Genes: k141_51_272 or k141_90_16 or k141_92_113

15. Octaprenyl pyrophosphate synthase, EC 2.5.1.90
   Farnesyl diphosphate + 5 Isopentenyl diphosphate => All-trans-Octaprenyl diphosphate + 5 Diphosphate  (cytosol)
   Genes: k141_90_16

16. 1,4-dihydroxy-2-naphthoate octaprenyltransferase, EC 2.5.1.74
   1,4-Dihydroxy-2-naphthoate + H+ + All-trans-Octaprenyl diphosphate => 2-Demethylmenaquinol 8 + CO2 + Diphosphate  (cytosol)
   Genes: k141_92_145

17. S-adenosylmethione:2-demthylmenaquinole methyltransferase (menaquinone 8), EC 2.1.1.163
   2-Demethylmenaquinol 8 + S-Adenosyl-L-methionine => S-Adenosyl-L-homocysteine + H+ + Menaquinol 8  (cytosol)
   Genes: k141_32_106

18. Undecaprenyl diphosphate synthase, EC 2.5.1.31
   Farnesyl diphosphate + 8 Isopentenyl diphosphate + H+ => 8 Diphosphate + Undecaprenyl diphosphate  (cytosol)
   Genes: k141_51_272 or (k141_51_272 and k141_90_16)

19. 1-hydroxy-2-methyl-2-(E)-butenyl 4-diphosphate reductase (ipdp), EC 1.17.1.2
   1-hydroxy-2-methyl-2-(E)-butenyl 4-diphosphate + H+ + Nicotinamide adenine dinucleotide - reduced => H2O + Isopentenyl diphosphate + Nicotinamide adenine dinucleotide  (cytosol)
   Genes: k141_91_83 or k141_92_110

20. Pyridoxine 5'-phosphate synthase
   1-deoxy-D-xylulose 5-phosphate + Nicotinamide adenine dinucleotide + O-Phospho-4-hydroxy-L-threonine => CO2 + 2 H2O + H+ + Nicotinamide adenine dinucleotide - reduced + Pyridoxine 5'-phosphate + Phosphate  (cytosol)
   Genes: k141_68_40 or k141_91_118 or (k141_68_40 and k141_91_118)

21. Pyridoxine 5'-phosphate oxidase, EC 1.4.3.5
   O2 + Pyridoxine 5'-phosphate => Hydrogen peroxide + Pyridoxal 5'-phosphate  (cytosol)
   Genes: k141_100_174

22. D-alanine transaminase
   D-Alanine + Pyridoxal 5'-phosphate => Pyridoxamine 5'-phosphate + Pyruvate  (cytosol)
   Genes: k141_14_76

23. Hypothetical enyme, EC 3.1.3.74
   H2O + Pyridoxamine 5'-phosphate => Phosphate + Pyridoxamine  (cytosol)

24. Pyridoxamine kinase, EC 2.7.1.35
   ATP + Pyridoxamine => ADP + H+ + Pyridoxamine 5'-phosphate  (cytosol)
   Genes: k141_92_257

25. Pyridoxamine 5'-phosphate oxidase, EC 1.4.3.5
   H2O + O2 + Pyridoxamine 5'-phosphate => Hydrogen peroxide + Ammonium + Pyridoxal 5'-phosphate  (cytosol)
   Genes: k141_100_174

26. Alanine transaminase
   L-Alanine + Pyridoxal 5'-phosphate => Pyridoxamine 5'-phosphate + Pyruvate  (cytosol)
   Genes: k141_14_76

27. Pyridoxal 5-phosphate phosphatase, EC 3.1.3.74
   H2O + Pyridoxal 5'-phosphate => Phosphate + Pyridoxal  (cytosol)
   Genes: k141_88_40

28. Pyridoxine 5-phosphate phosphatase, EC 3.1.3.74
   H2O + Pyridoxine 5'-phosphate => Phosphate + Pyridoxine  (cytosol)
   Genes: k141_88_40

29. Pyridoxine kinase, EC 2.7.1.35
   ATP + Pyridoxine => ADP + H+ + Pyridoxine 5'-phosphate  (cytosol)
   Genes: k141_92_257

30. Thiazole phosphate synthesis
   ATP + L-Cysteine + 1-deoxy-D-xylulose 5-phosphate + L-Tyrosine => 4-Hydroxy-benzyl alcohol + 4-Methyl-5-(2-phosphoethyl)-thiazole + L-Alanine + AMP + CO2 + H2O + H+ + Diphosphate  (cytosol)
   Genes: k141_28_169 or k141_28_173 or k141_80_17 or k141_88_108 or (k141_28_173 and k141_88_108) or (k141_28_169 and k141_28_172 and k141_28_173) or (k141_28_167 and k141_28_169 and k141_28_172 and k141_28_173) or (k141_28_169 and k141_28_172 and k141_28_173 and k141_68_36)

31. Thiamine-phosphate diphosphorylase, EC 2.5.1.3
   2-Methyl-4-amino-5-hydroxymethylpyrimidine diphosphate + 4-Methyl-5-(2-phosphoethyl)-thiazole + H+ => Diphosphate + Thiamin monophosphate  (cytosol)
   Genes: k141_14_124 or k141_28_168

32. Thiamine-phosphate kinase, EC 2.7.4.16
   ATP + Thiamin monophosphate => ADP + Thiamine diphosphate  (cytosol)
   Genes: k141_92_363

33. 2-oxoglutarate decarboxylase, EC 4.1.1.71
   2-Oxoglutarate + H+ + Thiamine diphosphate => CO2 + Succinate semialdehyde-thiamin diphosphate anion  (cytosol)
   Genes: k141_100_85

34. 2-succinyl-6-hydroxy-2,4-cyclohexadiene 1-carboxylate synthase
   Isochorismate + Succinate semialdehyde-thiamin diphosphate anion => 2-Succinyl-6-hydroxy-2,4-cyclohexadiene-1-carboxylate + Pyruvate + Thiamine diphosphate  (cytosol)
   Genes: k141_100_85

35. O-succinylbenzoate-CoA synthase, EC 4.2.1.113
   2-Succinyl-6-hydroxy-2,4-cyclohexadiene-1-carboxylate => H2O + O-Succinylbenzoate  (cytosol)

36. O-succinylbenzoate-CoA ligase, EC 6.2.1.26
   ATP + Coenzyme A + O-Succinylbenzoate => AMP + Diphosphate + O-Succinylbenzoyl-CoA  (cytosol)
   Genes: k141_31_120

37. 1,4-dihydroxy-2-napthoyl-CoA synthase
   H+ + O-Succinylbenzoyl-CoA => 1,4-dihydroxy-2-napthoyl-CoA + H2O  (cytosol)
   Genes: k141_100_87

38. 1,4-dihydroxy-2-napthoyl-CoA thioesterase
   1,4-dihydroxy-2-napthoyl-CoA + H2O => Coenzyme A + 1,4-Dihydroxy-2-naphthoate + H+  (cytosol)
   Genes: k141_100_83

39. Naphthoate synthase, EC 4.1.3.36
   O-Succinylbenzoyl-CoA => Coenzyme A + 1,4-Dihydroxy-2-naphthoate  (cytosol)
   Genes: k141_100_87

40. Thiamin pyrophosphatase, EC 3.6.1.-, 3.6.1.15
   H2O + Thiamine diphosphate => H+ + Phosphate + Thiamin monophosphate  (cytosol)
   Genes: k141_104_55

41. 8-amino-7-oxononanoate synthase, EC 2.3.1.47
   L-Alanine + H+ + Pimeloyl-CoA <=> 8-Amino-7-oxononanoate + CO2 + Coenzyme A  (cytosol)
   Genes: k141_15_59 or k141_28_136 or k141_35_101

42. Adenosylmethionine-8-amino-7-oxononanoate transaminase, EC 2.6.1.62
   8-Amino-7-oxononanoate + S-Adenosyl-L-methionine <=> S-Adenosyl-4-methylthio-2-oxobutanoate + 7,8-Diaminononanoate  (cytosol)
   Genes: k141_15_58

43. Dethiobiotin synthase, EC 6.3.3.3
   ATP + CO2 + 7,8-Diaminononanoate => ADP + Dethiobiotin + 3 H+ + Phosphate  (cytosol)
   Genes: k141_15_61

44. Biotin synthase (ala-L producing)
   L-Cysteine + Dethiobiotin <=> L-Alanine + Biotin + 2 H+  (cytosol)
   Genes: k141_15_58

45. Biotin synthase, EC 2.8.1.6
   Dethiobiotin + 2 Sulfur <=> Biotin + Hydrogen sulfide  (cytosol)
   Genes: k141_15_58

46. Biotin synthase, EC 2.8.1.6
   S-Adenosyl-L-methionine + Dethiobiotin + Sulfur => Biotin + 5'-Deoxyadenosine + H+ + L-Methionine  (cytosol)
   Genes: k141_15_58

47. 5'-deoxyadenosine nuclosidase
   5'-Deoxyadenosine + H2O => 5'-deoxyribose + Adenine  (cytosol)

48. DTBTST
   2 S-Adenosyl-L-methionine + Dethiobiotin + Sulfur => Biotin + 2 5'-Deoxyadenosine + 2 L-Methionine  (cytosol)
   Genes: k141_15_58

49. Glutamyl-tRNA synthetase, EC 6.1.1.17, 6.1.1.24
   ATP + L-Glutamate + TRNA (Glu) => AMP + L-Glutamyl-tRNA(Glu) + Diphosphate  (cytosol)
   Genes: k141_26_71 or k141_28_22

50. Glutamyl-tRNA reductase, EC 1.2.1.70
   L-Glutamyl-tRNA(Glu) + H+ + Nicotinamide adenine dinucleotide phosphate - reduced => L-Glutamate 1-semialdehyde + Nicotinamide adenine dinucleotide phosphate + TRNA (Glu)  (cytosol)

51. Glutamate-1-semialdehyde aminotransferase, EC 5.4.3.8
   L-Glutamate 1-semialdehyde <=> 5-Amino-4-oxopentanoate  (cytosol)

52. Porphobilinogen synthase, EC 4.2.1.24
   2 5-Amino-4-oxopentanoate => 2 H2O + H+ + Porphobilinogen  (cytosol)

53. Hydroxymethylbilane synthase, EC 2.5.1.61, 4.3.1.8
   H2O + 4 Porphobilinogen => Hydroxymethylbilane + 4 Ammonium  (cytosol)

54. Uroporphyrinogen-III synthase, EC 4.2.1.75
   Hydroxymethylbilane => H2O + Uroporphyrinogen III  (cytosol)
   Genes: k141_35_5

55. Uroporphyrinogen methyltransferase, EC 2.1.1.107
   2 S-Adenosyl-L-methionine + Uroporphyrinogen III => 2 S-Adenosyl-L-homocysteine + Dihydrosirohydrochlorin + H+  (cytosol)
   Genes: k141_35_5

56. Sirohydrochlorin dehydrogenase (NAD), EC 1.3.1.76
   Dihydrosirohydrochlorin + Nicotinamide adenine dinucleotide => H+ + Nicotinamide adenine dinucleotide - reduced + Sirohydrochlorin  (cytosol)
   Genes: k141_35_5

57. Sirohydrochlorin ferrochelatase, EC 4.99.1.4
   Fe2+ + Sirohydrochlorin => 3 H+ + Siroheme  (cytosol)
   Genes: k141_35_5

58. Uroporphyrinogen decarboxylase (uroporphyrinogen III), EC 4.1.1.37
   4 H+ + Uroporphyrinogen III => 4 CO2 + Coproporphyrinogen III  (cytosol)

59. Coproporphyrinogen oxidase (O2 required), EC 1.3.3.3
   Coproporphyrinogen III + 2 H+ + O2 => 2 CO2 + 2 H2O + Protoporphyrinogen IX  (cytosol)
   Genes: k141_45_18 or k141_92_11

60. Protoporphyrinogen oxidase (aerobic), EC 1.3.3.4
   1.5 O2 + Protoporphyrinogen IX => 3 H2O + Protoporphyrin  (cytosol)
   Genes: k141_51_269

61. Ferrochelatase, EC 4.99.1.1
   Fe2+ + Protoporphyrin => 2 H+ + Protoheme  (cytosol)
   Genes: k141_14_87

62. Oxygen Independent coproporphyrinogen-III oxidase, EC 1.3.98.3, 1.3.99.22
   2 S-Adenosyl-L-methionine + Coproporphyrinogen III => 2 CO2 + 2 5'-Deoxyadenosine + 2 L-Methionine + Protoporphyrinogen IX  (cytosol)
   Genes: k141_20_9 or k141_45_18 or k141_92_11

63. O-Phospho-4-hydroxy-L-threonine:2-oxoglutarate aminotransferase, EC 2.6.1.52
   L-Glutamate + 2-Oxo-3-hydroxy-4-phosphobutanoate <=> 2-Oxoglutarate + O-Phospho-4-hydroxy-L-threonine  (cytosol)
   Genes: k141_25_32

64. 2-succinyl-5-enolpyruvyl-6-hydroxy-3-cyclohexene-1-carboxylate synthase, EC 2.2.1.9
   2-Oxoglutarate + H+ + Isochorismate => 2-succinyl-5-enolpyruvyl-6-hydroxy-3-cyclohexene-1-carboxylate + CO2  (cytosol)
   Genes: k141_100_85

65. 2-succinyl-6-hydroxy-2,4-cyclohexadiene 1-carboxylate synthase, EC 4.2.99.20
   2-succinyl-5-enolpyruvyl-6-hydroxy-3-cyclohexene-1-carboxylate => 2-Succinyl-6-hydroxy-2,4-cyclohexadiene-1-carboxylate + Pyruvate  (cytosol)
   Genes: k141_100_85

66. 4-Hydroxy-L-threonine synthase, EC 4.2.3.1
   H2O + O-Phospho-4-hydroxy-L-threonine => 4-Hydroxy-L-threonine + Phosphate  (cytosol)
   Genes: k141_51_171

67. 4-Hydroxy-L-threonine kinase, EC 2.7.1
   4-Hydroxy-L-threonine + ATP => ADP + H+ + O-Phospho-4-hydroxy-L-threonine  (cytosol)

68. Adenosyl cobinamide kinase, EC 2.7.1.156
   Adenosyl cobinamide + ATP => Adenosyl cobinamide phosphate + ADP + H+  (cytosol)
   Genes: k141_35_39

69. S-adenosylmethione:2-demethylmenaquinone methyltransferase
   2-Demethylmenaquinone 8 + S-Adenosyl-L-methionine => S-Adenosyl-L-homocysteine + H+ + Menaquinone 8  (cytosol)
   Genes: k141_32_106

70. L-aspartate oxidase
   L-Aspartate + Menaquinone 8 => H+ + Iminoaspartate + Menaquinol 8  (cytosol)
   Genes: k141_104_43

71. Quinolinate synthase, EC 2.5.1.72
   Dihydroxyacetone phosphate + Iminoaspartate => 2 H2O + Phosphate + Quinolinate  (cytosol)
   Genes: k141_104_54

72. Nicotinate-nucleotide diphosphorylase (carboxylating), EC 2.4.2.19
   2 H+ + 5-Phospho-alpha-D-ribose 1-diphosphate + Quinolinate => CO2 + Nicotinate D-ribonucleotide + Diphosphate  (cytosol)
   Genes: k141_100_188

73. 4-amino-2-methyl-5-phosphomethylpyrimidine synthetase
   5-amino-1-(5-phospho-D-ribosyl)imidazole + H2O + Nicotinamide adenine dinucleotide => 4-Amino-2-methyl-5-phosphomethylpyrimidine + 2 Formate + 3 H+ + Nicotinamide adenine dinucleotide - reduced  (cytosol)
   Genes: k141_28_170

74. Phosphomethylpyrimidine kinase, EC 2.7.4.7
   4-Amino-2-methyl-5-phosphomethylpyrimidine + ATP => 2-Methyl-4-amino-5-hydroxymethylpyrimidine diphosphate + ADP  (cytosol)
   Genes: k141_14_124 or k141_92_257

75. Aspartate 1-decarboxylase, EC 4.1.1.11, 4.1.1.15
   L-Aspartate + H+ => Beta-Alanine + CO2  (cytosol)
   Genes: k141_88_267 or k141_91_52

76. Pantothenate synthase, EC 6.3.2.1
   Beta-Alanine + ATP + (R)-Pantoate => AMP + H+ + (R)-Pantothenate + Diphosphate  (cytosol)
   Genes: k141_91_51

77. Pantothenate kinase, EC 2.7.1.33
   ATP + (R)-Pantothenate => D-4'-Phosphopantothenate + ADP + H+  (cytosol)

78. Phosphopantothenate-cysteine ligase, EC 6.3.2.5
   D-4'-Phosphopantothenate + CTP + L-Cysteine => N-((R)-4-Phosphopantothenoyl)-L-cysteine + CMP + H+ + Diphosphate  (cytosol)
   Genes: k141_28_127

79. Phosphopantothenoylcysteine decarboxylase, EC 4.1.1.36
   N-((R)-4-Phosphopantothenoyl)-L-cysteine + H+ => CO2 + Pantetheine 4'-phosphate  (cytosol)
   Genes: k141_28_127

80. Pantetheine-phosphate adenylyltransferase, EC 2.7.7.3
   ATP + H+ + Pantetheine 4'-phosphate => Dephospho-CoA + Diphosphate  (cytosol)
   Genes: k141_104_93

81. Dephospho-CoA kinase, EC 2.7.1.24
   ATP + Dephospho-CoA => ADP + Coenzyme A + H+  (cytosol)
   Genes: k141_100_9

82. L-aspartate oxidase
   L-Aspartate + Ubiquinone-8 => H+ + Iminoaspartate + Ubiquinol-8  (cytosol)
   Genes: k141_104_43

83. L-aspartate oxidase, EC 1.5.99
   L-Aspartate + Fumarate => H+ + Iminoaspartate + Succinate  (cytosol)
   Genes: k141_104_43

84. L-aspartate oxidase, EC 1.4.3.16
   L-Aspartate + O2 => Hydrogen peroxide + H+ + Iminoaspartate  (cytosol)
   Genes: k141_104_43

85. 6-carboxyhexanoate-CoA ligase, EC 6.2.1.14
   ATP + Coenzyme A + Pimelate => AMP + Pimeloyl-CoA + Diphosphate  (cytosol)

86. 3,4-Dihydroxy-2-butanone-4-phosphate synthase, EC 4.1.99.12
   D-Ribulose 5-phosphate => 3,4-dihydroxy-2-butanone 4-phosphate + Formate  (cytosol)
   Genes: k141_51_187 or k141_97_64

87. Riboflavin synthase, EC 2.5.1.78, 2.5.1.9
   4-(1-D-Ribitylamino)-5-aminouracil + 3,4-dihydroxy-2-butanone 4-phosphate => 6,7-Dimethyl-8-(1-D-ribityl)lumazine + 2 H2O + Phosphate  (cytosol)
   Genes: k141_28_15 or k141_91_4 or (k141_28_15 and k141_91_4)

88. Riboflavin synthase, EC 2.5.1.9
   2 6,7-Dimethyl-8-(1-D-ribityl)lumazine => 4-(1-D-Ribitylamino)-5-aminouracil + Riboflavin C17H20N4O6  (cytosol)
   Genes: k141_28_15 or k141_91_4 or (k141_28_15 and k141_91_4)

89. Riboflavin kinase, EC 2.7.1.26
   ATP + Riboflavin C17H20N4O6 => ADP + FMN C17H19N4O9P + H+  (cytosol)
   Genes: k141_31_15

90. FMN adenylyltransferase, EC 2.7.7.2
   ATP + FMN C17H19N4O9P + H+ => Flavin adenine dinucleotide oxidized + Diphosphate  (cytosol)
   Genes: k141_31_15

91. FMN reductase, EC 1.5.1.-, 1.5.1.38, 1.5.1.39
   FMN C17H19N4O9P + H+ + Nicotinamide adenine dinucleotide phosphate - reduced => Reduced FMN + Nicotinamide adenine dinucleotide phosphate  (cytosol)
   Genes: k141_28_293 or k141_7_44

92. 1-Deoxy-D-xylulose kinase, EC 2.7.1
   ATP + 1-deoxy-D-xylulose => ADP + 1-deoxy-D-xylulose 5-phosphate + H+  (cytosol)
   Genes: k141_14_127

93. Erythrose 4-phosphate dehydrogenase, EC 1.2.1.72
   D-Erythrose 4-phosphate + H2O + Nicotinamide adenine dinucleotide <=> 4-Phospho-D-erythronate + 2 H+ + Nicotinamide adenine dinucleotide - reduced  (cytosol)
   Genes: k141_91_14

94. Erythronate 4-phosphate (4per) dehydrogenase, EC 1.1.1.290
   4-Phospho-D-erythronate + Nicotinamide adenine dinucleotide <=> H+ + Nicotinamide adenine dinucleotide - reduced + 2-Oxo-3-hydroxy-4-phosphobutanoate  (cytosol)
   Genes: k141_100_178 or k141_88_60

95. GDP diphosphokinase, EC 2.7.6.5
   ATP + GDP => AMP + H+ + Guanosine 3',5'-bis(diphosphate)  (cytosol)
   Genes: k141_14_40 or k141_51_37

96. Guanosine-3',5'-bis(diphosphate) 3'-diphosphatase, EC 3.1.7.2
   H2O + Guanosine 3',5'-bis(diphosphate) => GDP + Diphosphate  (cytosol)
   Genes: k141_51_37 or k141_91_88

97. Glutathione oxidoreductase, EC 1.8.1.7
   Oxidized glutathione + H+ + Nicotinamide adenine dinucleotide phosphate - reduced <=> 2 Reduced glutathione + Nicotinamide adenine dinucleotide phosphate  (cytosol)
   Genes: k141_100_209 or k141_51_203

98. Glutathione hydralase (periplasmic), EC 3.4.19.13
   Reduced glutathione + H2O => Cys Gly + L-Glutamate  (periplasm)

99. GTP cyclohydrolase I, EC 3.5.4.16
   GTP + H2O => 2-Amino-4-hydroxy-6-(erythro-1,2,3-trihydroxypropyl)dihydropteridine triphosphate + Formate + H+  (cytosol)
   Genes: k141_68_27

100. Dihydroneopterin triphosphate pyrophosphatase, EC 3.6.1.67
   2-Amino-4-hydroxy-6-(erythro-1,2,3-trihydroxypropyl)dihydropteridine triphosphate + H2O => Dihydroneopterin monophosphate + H+ + Diphosphate  (cytosol)
   Genes: k141_25_46 or k141_7_78 or k141_99_28

101. Dihydroneopterin monophosphate dephosphorylase, EC 3.6.1.-
   Dihydroneopterin monophosphate + H2O => Dihydroneopterin + Phosphate  (cytosol)
   Genes: k141_25_46 or k141_7_78

102. Dihydroneopterin aldolase reversible, EC 4.1.2.25
   Dihydroneopterin <=> 6-hydroxymethyl dihydropterin + Glycolaldehyde  (cytosol)
   Genes: k141_83_97 or k141_92_29

103. 6-hydroxymethyl-dihydropterin pyrophosphokinase, EC 2.7.6.3
   6-hydroxymethyl dihydropterin + ATP => 6-hydroxymethyl-dihydropterin pyrophosphate + AMP + H+  (cytosol)
   Genes: k141_104_19 or k141_88_270

104. GTP cyclohydrolase II (25drapp), EC 3.5.4.25
   GTP + 3 H2O => 2,5-Diamino-6-(ribosylamino)-4-(3H)-pyrimidinone 5'-phosphate + Formate + 2 H+ + Diphosphate  (cytosol)
   Genes: k141_51_187

105. Diaminohydroxyphosphoribosylaminopryrimidine deaminase (25drapp), EC 3.5.4.26
   2,5-Diamino-6-(ribosylamino)-4-(3H)-pyrimidinone 5'-phosphate + H2O + H+ => 5-Amino-6-(5'-phosphoribosylamino)uracil + Ammonium  (cytosol)
   Genes: k141_51_270

106. 5-amino-6-(5-phosphoribosylamino)uracil reductase, EC 1.1.1.193
   5-Amino-6-(5'-phosphoribosylamino)uracil + H+ + Nicotinamide adenine dinucleotide phosphate - reduced => 5-Amino-6-(5'-phosphoribitylamino)uracil + Nicotinamide adenine dinucleotide phosphate  (cytosol)
   Genes: k141_51_270

107. Pyrimidine phosphatase, EC 3.1.3.-, 3.1.3.104
   5-Amino-6-(5'-phosphoribitylamino)uracil + H2O => 4-(1-D-Ribitylamino)-5-aminouracil + Phosphate  (cytosol)
   Genes: k141_91_36 or (k141_28_15 and k141_91_4)

108. GTP diphosphokinase, EC 2.7.6.5
   ATP + GTP => AMP + Guanosine 3'-diphosphate 5'-triphosphate + H+  (cytosol)
   Genes: k141_14_40 or k141_51_37

109. Guanosine 3'-diphosphate 5'-triphosphate 3'-diphosphatase, EC 3.1.7.2
   Guanosine 3'-diphosphate 5'-triphosphate + H2O => GTP + Diphosphate  (cytosol)
   Genes: k141_51_37 or k141_91_88

110. Hydroxyethylthiazole kinase, EC 2.7.1.50
   4-Methyl-5-(2-hydroxyethyl)-thiazole + ATP => 4-Methyl-5-(2-phosphoethyl)-thiazole + ADP + H+  (cytosol)
   Genes: k141_28_168 or k141_68_36 or k141_80_17

111. Hydroxymethylpyrimidine kinase (ATP), EC 2.7.1.49
   4-Amino-5-hydroxymethyl-2-methylpyrimidine + ATP => 4-Amino-2-methyl-5-phosphomethylpyrimidine + ADP + H+  (cytosol)
   Genes: k141_14_124

112. Isochorismate synthase, EC 5.4.4.2
   Chorismate <=> Isochorismate  (cytosol)
   Genes: k141_100_84 or k141_100_85

113. Lipoate-ATP adenylate transferase, EC 2.7.7.63, 6.3.1.20
   ATP + Lipoate + H+ => Lipoyl-AMP + Diphosphate  (cytosol)
   Genes: k141_15_43

114. Lipoyl-adenylate protein ligase
   Lipoyl-AMP => AMP + Lipoate (protein bound)  (cytosol)
   Genes: k141_15_43

115. L threonine kinase, EC 2.7.1.177
   ATP + L-Threonine => ADP + H+ + L-Threonine O-3-phosphate  (cytosol)

116. L threonine phosphate decarboxylase, EC 4.1.1.81
   H+ + L-Threonine O-3-phosphate => D-1-Aminopropan-2-ol O-phosphate + CO2  (cytosol)
   Genes: k141_35_34

117. 3-methyl-2-oxobutanoate hydroxymethyltransferase, EC 2.1.2.11
   3-Methyl-2-oxobutanoate + H2O + 5,10-Methylenetetrahydrofolate => 2-Dehydropantoate + 5,6,7,8-Tetrahydrofolate  (cytosol)
   Genes: k141_14_37

118. 2-dehydropantoate 2-reductase, EC 1.1.1.169
   2-Dehydropantoate + H+ + Nicotinamide adenine dinucleotide phosphate - reduced => Nicotinamide adenine dinucleotide phosphate + (R)-Pantoate  (cytosol)
   Genes: k141_92_100

119. NAD diphosphatase, EC 3.6.1.22, 3.6.1.9
   H2O + Nicotinamide adenine dinucleotide => AMP + 2 H+ + NMN  (cytosol)
   Genes: k141_100_207 or k141_14_130 or k141_35_74

120. Nicotinamide-nucleotide adenylyltransferase, EC 2.7.7.1, 2.7.7.18
   ATP + H+ + NMN => Nicotinamide adenine dinucleotide + Diphosphate  (cytosol)
   Genes: k141_92_147

121. Nicotinamide-nucleotide amidase, EC 3.5.1.42
   H2O + NMN => Ammonium + Nicotinate D-ribonucleotide  (cytosol)
   Genes: k141_35_47

122. NAD kinase, EC 2.7.1.23
   ATP + Nicotinamide adenine dinucleotide => ADP + H+ + Nicotinamide adenine dinucleotide phosphate  (cytosol)
   Genes: k141_68_41

123. NAD nucleosidase, EC 3.2.2.5, 3.2.2.6, 3.5.1.-
   H2O + Nicotinamide adenine dinucleotide => ADPribose + H+ + Nicotinamide  (cytosol)

124. NAD synthase (nh3), EC 6.3.1.5, 6.3.5.1
   ATP + Deamino-NAD+ + Ammonium => AMP + H+ + Nicotinamide adenine dinucleotide + Diphosphate  (cytosol)
   Genes: k141_83_159

125. Nicotinic acid mononucleotide pyrophosphorylase, EC 6.3.4.21
   ATP + H2O + Nicotinate + 5-Phospho-alpha-D-ribose 1-diphosphate => ADP + Nicotinate D-ribonucleotide + Phosphate + Diphosphate  (cytosol)
   Genes: k141_92_316

126. Ribosylnicotinamide kinase, EC 2.7.1.22
   ATP + N Ribosylnicotinamide => ADP + H+ + NMN  (cytosol)

127. Tyrosine lyase, EC 4.1.99.19
   S-Adenosyl-L-methionine + Nicotinamide adenine dinucleotide phosphate - reduced + L-Tyrosine => P-Cresol + 5'-Deoxyadenosine + Dehydroglycine + H+ + L-Methionine + Nicotinamide adenine dinucleotide phosphate  (cytosol)
   Genes: k141_28_169

Genes: k141_51_171, k141_14_106, k141_28_277, k141_28_278, k141_35_39, k141_14_76, k141_15_58, k141_32_106, k141_28_170, k141_15_59, k141_28_136, k141_35_101, k141_51_270, k141_88_267, k141_91_52, k141_104_43, k141_28_203, k141_45_18, k141_92_11, k141_20_9, k141_51_187, k141_97_64, k141_15_61, k141_62_13, k141_92_122, k141_92_123, k141_28_122, k141_92_145, k141_100_87, k141_100_83, k141_83_97, k141_92_29, k141_88_270, k141_90_16, k141_92_113, k141_91_83, k141_92_110, k141_25_46, k141_7_78, k141_99_28, k141_100_9, k141_92_100, k141_92_158, k141_32_67, k141_87_158, k141_14_127, k141_91_14, k141_14_87, k141_31_15, k141_28_293, k141_7_44, k141_14_40, k141_51_37, k141_91_88, k141_26_71, k141_28_22, k141_51_272, k141_100_209, k141_51_203, k141_68_27, k141_28_168, k141_68_36, k141_80_17, k141_14_124, k141_104_19, k141_100_84, k141_100_85, k141_15_43, k141_31_34, k141_87_42, k141_68_35, k141_14_37, k141_100_207, k141_14_130, k141_35_74, k141_68_41, k141_83_159, k141_92_316, k141_92_147, k141_35_47, k141_100_188, k141_25_32, k141_91_51, k141_100_174, k141_68_40, k141_91_118, k141_88_40, k141_100_178, k141_88_60, k141_91_36, k141_28_15, k141_91_4, k141_92_257, k141_28_127, k141_51_269, k141_104_93, k141_104_54, k141_35_5, k141_31_120, k141_104_55, k141_35_34, k141_28_169, k141_28_173, k141_88_108, k141_28_172, k141_28_167, k141_92_363

Subsystem: Cofactor and Prosthetic Group Biosynthesis